Glycolysis / Gluconeogenesis in an organism or community that the file does not name
Subsystem of lane122s000607_bin.1.p (franciscozorrilla/soil_auxo), a genome-scale metabolic model of an organism or community that the file does not name. It holds 21 reactions and 31 genes.
The model file names no subsystems; reactions are grouped by the subsystem or pathway that their identifiers have in BiGG, VMH, KEGG or MetaCyc, so a group may be only a fragment of its pathway.

- D-Glycerate 2-phosphate ⇌ H2O + Phosphoenolpyruvate in the cytosol. Enolase (EC 4.2.1.11), encoded by NODE_665_length_3380_cov_1_392673_3. Rhea 10164, 10165; KEGG R00658; MetaNetX MNXR97932.
- ADP + H+ + Phosphoenolpyruvate → ATP + Pyruvate in the cytosol. Pyruvate kinase (EC 2.7.1.40), encoded by NODE_240_length_5270_cov_1_102638_2 or NODE_34_length_9479_cov_2_413423_8. Rhea 18157, 18158; KEGG R00200; MetaNetX MNXR103371.
- CoA + NAD+ + Pyruvate → Acetyl-CoA + CO2 + NADH in the cytosol. Pyruvate dehydrogenase (EC 1.2.1.51, 1.2.4.1, 1.8.1.4, 2.3.1.12), encoded by (NODE_1451_length_2104_cov_1_542674_1 and NODE_2835_length_704_cov_1_524721_2) or (NODE_323_length_4746_cov_2_118441_1 and NODE_323_length_4746_cov_2_118441_2) or (NODE_323_length_4746_cov_2_118441_1 and NODE_421_length_4299_cov_1_904074_3). Rhea 28042, 28043; KEGG R00209; MetaNetX MNXR102425.
- ATP + H2O + Pyruvate → AMP + 2 H+ + Phosphoenolpyruvate + Phosphate in the cytosol. Phosphoenolpyruvate synthase (EC 2.7.9.2), encoded by NODE_2843_length_694_cov_1_512156_1 or NODE_462_length_4095_cov_0_901692_1. Rhea 11364, 11365; KEGG R00199; MetaNetX MNXR103140.
- D-Glucose 1-phosphate + H2O → D-Glucose + Phosphate in the periplasm. Glucose-1-phosphatase (EC 3.1.3.10), encoded by NODE_563_length_3730_cov_1_501506_3. Rhea 19933, 19934; KEGG R00304; MetaNetX MNXR99844.
- Beta D glucose 6 phosphate ⇌ D-Fructose 6-phosphate in the cytosol. Glucose 6 phosphate isomerase (EC 5.3.1.9), encoded by NODE_2942_length_624_cov_0_608775_2. KEGG R03321; MetaNetX MNXR99910.
- ATP + D-Fructose 6-phosphate → ADP + D-Fructose 1,6-bisphosphate + H+ in the cytosol. Phosphofructokinase (EC 2.7.1.11), encoded by NODE_151_length_6224_cov_1_699528_4. Rhea 16109, 16110; MetaNetX MNXR102507.
- D-Fructose 1,6-bisphosphate + H2O → D-Fructose 6-phosphate + Phosphate in the cytosol. Fructose-bisphosphatase (EC 3.1.3.11), encoded by NODE_190_length_5812_cov_1_868003_7 or NODE_280_length_5002_cov_1_714315_1 or NODE_790_length_3099_cov_1_056585_1. Rhea 11064, 11065; MetaNetX MNXR99465.
- D-Glucose 6-phosphate ⇌ D-Fructose 6-phosphate in the cytosol. Glucose-6-phosphate isomerase (EC 5.3.1.9), encoded by NODE_137_length_6414_cov_2_439482_4 or NODE_2942_length_624_cov_0_608775_2. MetaNetX MNXR102535.
- D-Fructose 1,6-bisphosphate + H+ + Phosphate → D-Fructose 6-phosphate + Diphosphate in the cytosol. Phosphofructokinase (ppi-dependent (EC 2.7.1.90), encoded by NODE_2260_length_1413_cov_2_101048_1. Rhea 13613, 13614; MetaNetX MNXR102512.
- D-Fructose 1,6-bisphosphate ⇌ Dihydroxyacetone phosphate + Glyceraldehyde 3-phosphate in the cytosol. Fructose-bisphosphate aldolase (EC 4.1.2.13), no gene assigned. Rhea 14729, 14730; KEGG R01068; MetaNetX MNXR99459.
- Dihydroxyacetone phosphate ⇌ Glyceraldehyde 3-phosphate in the cytosol. Triose-phosphate isomerase (EC 5.3.1.1), encoded by NODE_1220_length_2343_cov_1_983672_2. Rhea 18585, 18586; KEGG R01015; MetaNetX MNXR104918.
- Glyceraldehyde 3-phosphate + NAD+ + Phosphate ⇌ 3-Phospho-D-glyceroyl phosphate + H+ + NADH in the cytosol. Glyceraldehyde-3-phosphate dehydrogenase (EC 1.2.1.12, 1.2.1.59), encoded by NODE_1281_length_2272_cov_3_396811_1 or NODE_159_length_6142_cov_2_136521_2 or NODE_2007_length_1661_cov_1_688763_1 or NODE_2007_length_1661_cov_1_688763_2. Rhea 10300, 10301; KEGG R01061; MetaNetX MNXR100040.
- 3-Phospho-D-glyceroyl phosphate + H+ + NADPH → Glyceraldehyde 3-phosphate + NADP+ + Phosphate in the cytosol. Glyceraldehyde-3-phosphate dehydrogenase (NAD(P)+) (phosphorylating) (EC 1.2.1.13, 1.2.1.59), encoded by NODE_1281_length_2272_cov_3_396811_1 or NODE_159_length_6142_cov_2_136521_2. Rhea 10296, 10297; KEGG R01063; MetaNetX MNXR100041.
- 3-Phospho-D-glycerate + ATP ⇌ 3-Phospho-D-glyceroyl phosphate + ADP in the cytosol. Phosphoglycerate kinase (EC 2.7.2.3), encoded by NODE_1220_length_2343_cov_1_983672_2 or NODE_1220_length_2343_cov_1_983672_3. Rhea 14801, 14802; KEGG R01512; MetaNetX MNXR102538.
- Dihydrolipolprotein H2S2X + NAD+ → H+ + Lipoylprotein S2X + NADH in the cytosol. Glycine-cleavage complex (EC 1.8.1.4), encoded by NODE_1184_length_2394_cov_1_082866_1 and NODE_1416_length_2138_cov_1_430374_3. KEGG R03815; MetaNetX MNXR100069.
- ATP + D-Glucose 1-phosphate + H+ → ADPglucose + Diphosphate in the cytosol. Glucose-1-phosphate adenylyltransferase (EC 2.7.7.27), encoded by NODE_2383_length_1273_cov_0_917224_1. Rhea 12120, 12121; KEGG R00948; MetaNetX MNXR100243.
- GTP + Oxaloacetate → CO2 + GDP + Phosphoenolpyruvate in the cytosol. Phosphoenolpyruvate carboxykinase (GTP) (EC 4.1.1.32), encoded by NODE_146_length_6284_cov_1_387949_6. Rhea 10388, 10389; KEGG R00431; MetaNetX MNXR102487.
- D-Glycerate 2-phosphate ⇌ 3-Phospho-D-glycerate in the cytosol. Phosphoglycerate mutase (EC 5.4.2.1, 5.4.2.11, 5.4.2.12), encoded by NODE_1381_length_2177_cov_1_502857_3. Rhea 15901, 15902; KEGG R01518; MetaNetX MNXR102547.
- Glycogen C6H10O5 → Branching glycogen in the cytosol. 1,4-alpha-glucan branching enzyme (glycogen -> bglycogen) (EC 2.4.1.18), encoded by NODE_219_length_5524_cov_1_336332_3. MetaNetX MNXR100155.
- Branching glycogen → Glycogen C6H10O5 in the cytosol. Glycogen debranching enzyme (bglycogen -> glycogen) (EC 2.4.1.18), encoded by NODE_229_length_5387_cov_1_151224_3. MetaNetX MNXR100155.

Genes: NODE_665_length_3380_cov_1_392673_3, NODE_190_length_5812_cov_1_868003_7, NODE_280_length_5002_cov_1_714315_1, NODE_790_length_3099_cov_1_056585_1, NODE_563_length_3730_cov_1_501506_3, NODE_2942_length_624_cov_0_608775_2, NODE_1281_length_2272_cov_3_396811_1, NODE_159_length_6142_cov_2_136521_2, NODE_2007_length_1661_cov_1_688763_1, NODE_2007_length_1661_cov_1_688763_2, NODE_1184_length_2394_cov_1_082866_1, NODE_1416_length_2138_cov_1_430374_3, NODE_219_length_5524_cov_1_336332_3, NODE_229_length_5387_cov_1_151224_3, NODE_2383_length_1273_cov_0_917224_1, NODE_1451_length_2104_cov_1_542674_1, NODE_2835_length_704_cov_1_524721_2, NODE_323_length_4746_cov_2_118441_1, NODE_323_length_4746_cov_2_118441_2, NODE_421_length_4299_cov_1_904074_3, NODE_146_length_6284_cov_1_387949_6, NODE_151_length_6224_cov_1_699528_4, NODE_2260_length_1413_cov_2_101048_1, NODE_137_length_6414_cov_2_439482_4, NODE_1220_length_2343_cov_1_983672_2, NODE_1220_length_2343_cov_1_983672_3, NODE_1381_length_2177_cov_1_502857_3, NODE_2843_length_694_cov_1_512156_1, NODE_462_length_4095_cov_0_901692_1, NODE_240_length_5270_cov_1_102638_2, NODE_34_length_9479_cov_2_413423_8